# Citrate cycle (TCA cycle) - Burkholderia glumae LMG 2196 = ATCC 33617
KEGG pathway bgu00020
Organism: Burkholderia glumae LMG 2196 = ATCC 33617 (Prokaryotes > Bacteria > Betaproteobacteria > Burkholderia)
The steps and any description are KEGG's general ones. This genome's genes are matched to them by orthology.
Class: Metabolism > Carbohydrate metabolism

The citrate cycle (TCA cycle, Krebs cycle) is an important aerobic pathway for the final steps of the oxidation of carbohydrates and fatty acids. The cycle starts with acetyl-CoA, the activated form of acetate, derived from glycolysis and pyruvate oxidation for carbohydrates and from beta oxidation of fatty acids. The two-carbon acetyl group in acetyl-CoA is transferred to the four-carbon compound of oxaloacetate to form the six-carbon compound of citrate. In a series of reactions two carbons in citrate are oxidized to CO2 and the reaction pathway supplies NADH for use in the oxidative phosphorylation and other metabolic processes. The pathway also supplies important precursor metabolites including 2-oxoglutarate. At the end of the cycle the remaining four-carbon part is transformed back to oxaloacetate. According to the genome sequence data, many organisms seem to lack genes for the full cycle, but contain genes for specific segments.

Citrate cycle (TCA cycle, Krebs cycle) (module M00009, complete in this genome)
1) Acetyl-CoA + Oxaloacetate <=> Citrate. Citrate + CoA <=> Acetyl-CoA + H2O + Oxaloacetate (R00351, EC 2.3.3.1). Catalysed by citrate synthase: gltA (KS03_5088).
2) Citrate <=> Isocitrate. Citrate <=> cis-Aconitate + H2O (R01325, EC 4.2.1.3). Catalysed by aconitate hydratase: acnA (KS03_5099), KS03_3991; aconitate hydratase 2 / 2-methylisocitrate dehydratase: acnB (KS03_4466). Then: Isocitrate <=> cis-Aconitate + H2O (R01900, EC 4.2.1.3). Catalysed by aconitate hydratase: acnA, KS03_3991; aconitate hydratase 2 / 2-methylisocitrate dehydratase: acnB. Alternatively: Citrate <=> Isocitrate (R01324, EC 4.2.1.3). Catalysed by aconitate hydratase: acnA, KS03_3991; aconitate hydratase 2 / 2-methylisocitrate dehydratase: acnB.
3) Isocitrate => 2-Oxoglutarate. Isocitrate + NADP+ <=> Oxalosuccinate + NADPH + H+ (R01899, EC 1.1.1.42). Catalysed by isocitrate dehydrogenase: KS03_343, icd (KS03_344). Then: Oxalosuccinate <=> 2-Oxoglutarate + CO2 (R00268, EC 1.1.1.42). Catalysed by isocitrate dehydrogenase: KS03_343, icd. Alternatively: Isocitrate + NADP+ <=> 2-Oxoglutarate + CO2 + NADPH + H+ (R00267, EC 1.1.1.42). Catalysed by isocitrate dehydrogenase: KS03_343, icd.
4) 2-Oxoglutarate + Enzyme N6-(lipoyl)lysine => [Dihydrolipoyllysine-residue succinyltransferase] S-succinyldihydrolipoyllysine. 2-Oxoglutarate + Thiamin diphosphate <=> 3-Carboxy-1-hydroxypropyl-ThPP + CO2 (R00621, EC 1.2.4.2). Catalysed by 2-oxoglutarate dehydrogenase E1 component: sucA (KS03_2849), sucA (KS03_3809). Then: 3-Carboxy-1-hydroxypropyl-ThPP + Enzyme N6-(lipoyl)lysine <=> [Dihydrolipoyllysine-residue succinyltransferase] S-succinyldihydrolipoyllysine + Thiamin diphosphate (R03316, EC 1.2.4.2). Catalysed by 2-oxoglutarate dehydrogenase E1 component: sucA. Alternatively: 2-Oxoglutarate + Enzyme N6-(lipoyl)lysine <=> [Dihydrolipoyllysine-residue succinyltransferase] S-succinyldihydrolipoyllysine + CO2 (R01700, EC 1.2.4.2). Catalysed by 2-oxoglutarate dehydrogenase E1 component: sucA.
5) [Dihydrolipoyllysine-residue succinyltransferase] S-succinyldihydrolipoyllysine <=> Succinyl-CoA + Enzyme N6-(dihydrolipoyl)lysine. Succinyl-CoA + Enzyme N6-(dihydrolipoyl)lysine <=> CoA + [Dihydrolipoyllysine-residue succinyltransferase] S-succinyldihydrolipoyllysine (R02570, EC 2.3.1.61). Catalysed by 2-oxoglutarate dehydrogenase E2 component (dihydrolipoamide succinyltransferase): sucB (KS03_2848).
6) Enzyme N6-(dihydrolipoyl)lysine <=> Enzyme N6-(lipoyl)lysine. Enzyme N6-(dihydrolipoyl)lysine + NAD+ <=> Enzyme N6-(lipoyl)lysine + NADH + H+ (R07618, EC 1.8.1.4). Catalysed by dihydrolipoyl dehydrogenase: lpdA (KS03_2847), lpdA (KS03_3384), lpdA (KS03_3247).
7) Succinyl-CoA <=> Succinate. ATP + Succinate + CoA <=> ADP + Orthophosphate + Succinyl-CoA (R00405, EC 6.2.1.5). Catalysed by succinyl-CoA synthetase alpha subunit: sucD (KS03_447); succinyl-CoA synthetase beta subunit: sucC (KS03_448). Alternatively: Succinyl-CoA + Acetate <=> Acetyl-CoA + Succinate (R10343, EC 2.8.3.18). Catalysed by succinyl-CoA:acetate CoA-transferase: KS03_4914.
8) Succinate <=> Fumarate. Quinone + Succinate <=> Hydroquinone + Fumarate (R02164, EC 1.3.5.1). Catalysed by succinate dehydrogenase flavoprotein subunit: sdhA (KS03_5091); succinate dehydrogenase iron-sulfur subunit: KS03_5090, KS03_5209; succinate dehydrogenase cytochrome b subunit: sdhC (KS03_5093); succinate dehydrogenase membrane anchor subunit: sdhD (KS03_5092).
9) Fumarate <=> (S)-Malate. (S)-Malate <=> Fumarate + H2O (R01082, EC 4.2.1.2). Catalysed by fumarate hydratase, class I: KS03_3310; fumarate hydratase, class II: fumC (KS03_1855).
10) (S)-Malate <=> Oxaloacetate. (S)-Malate + NAD+ <=> Oxaloacetate + NADH + H+ (R00342, EC 1.1.1.37). Catalysed by malate dehydrogenase: mdh (KS03_5095).

Pyruvate oxidation, pyruvate => acetyl-CoA (module M00307, complete in this genome)
1) Pyruvate + Thiamin diphosphate => 2-(alpha-Hydroxyethyl)thiamine diphosphate. Pyruvate + Thiamin diphosphate <=> 2-(alpha-Hydroxyethyl)thiamine diphosphate + CO2 (R00014, EC 1.2.4.1). Catalysed by pyruvate dehydrogenase E1 component: aceE (KS03_1989), aceE (KS03_3249).
2) 2-(alpha-Hydroxyethyl)thiamine diphosphate + Enzyme N6-(lipoyl)lysine <=> [Dihydrolipoyllysine-residue acetyltransferase] S-acetyldihydrolipoyllysine + Thiamin diphosphate (R03270, EC 1.2.4.1). Catalysed by pyruvate dehydrogenase E1 component: aceE.
3) [Dihydrolipoyllysine-residue acetyltransferase] S-acetyldihydrolipoyllysine <=> Acetyl-CoA + Enzyme N6-(dihydrolipoyl)lysine. Acetyl-CoA + Enzyme N6-(dihydrolipoyl)lysine <=> CoA + [Dihydrolipoyllysine-residue acetyltransferase] S-acetyldihydrolipoyllysine (R02569, EC 2.3.1.12). Catalysed by pyruvate dehydrogenase E2 component (dihydrolipoyllysine-residue acetyltransferase): aceF (KS03_3248).
  Alternative to steps 1-3: Pyruvate => Acetyl-CoA. Pyruvate + CoA + NAD+ <=> Acetyl-CoA + CO2 + NADH + H+ (R00209, EC 1.2.1.104). Catalysed by pyruvate dehydrogenase E1 component: aceE; dihydrolipoyl dehydrogenase: lpdA; pyruvate dehydrogenase E2 component (dihydrolipoyllysine-residue acetyltransferase): aceF.
4) Enzyme N6-(dihydrolipoyl)lysine <=> Enzyme N6-(lipoyl)lysine. Reaction R07618 (lpdA), as in step 6 of module M00009.

Further reactions
  Oxaloacetate => Phosphoenolpyruvate. GTP + Oxaloacetate <=> GDP + Phosphoenolpyruvate + CO2 (R00431, EC 4.1.1.32). Catalysed by phosphoenolpyruvate carboxykinase (GTP): KS03_2047.
  Oxaloacetate => Phosphoenolpyruvate. ITP + Oxaloacetate <=> IDP + Phosphoenolpyruvate + CO2 (R00726, EC 4.1.1.32). Catalysed by phosphoenolpyruvate carboxykinase (GTP): KS03_2047.

Compounds on the reference map, across all species
Pyruvate; Acetyl-CoA; 2-Oxoglutarate; Oxaloacetate; Succinate; Thiamin diphosphate; Phosphoenolpyruvate; Succinyl-CoA; Fumarate; (S)-Malate; Citrate; Isocitrate; cis-Aconitate; 2-(alpha-Hydroxyethyl)thiamine diphosphate; Oxalosuccinate; 3-Carboxy-1-hydroxypropyl-ThPP; Enzyme N6-(lipoyl)lysine; Enzyme N6-(dihydrolipoyl)lysine; [Dihydrolipoyllysine-residue succinyltransferase] S-succinyldihydrolipoyllysine; [Dihydrolipoyllysine-residue acetyltransferase] S-acetyldihydrolipoyllysine

Modules complete in this genome
  Citrate cycle, first carbon oxidation, oxaloacetate => 2-oxoglutarate (M00010)
  Citrate cycle, second carbon oxidation, 2-oxoglutarate => oxaloacetate (M00011)
  Gluconeogenesis, oxaloacetate => fructose-6P (M00003)
  Citrate cycle (TCA cycle, Krebs cycle) (M00009)
  Pyruvate oxidation, pyruvate => acetyl-CoA (M00307)
  Methylcitrate cycle (M00982)

Related pathways
  Glycolysis / Gluconeogenesis; Ascorbate and aldarate metabolism; Fatty acid biosynthesis; Fatty acid degradation; Oxidative phosphorylation; Arginine biosynthesis; Alanine, aspartate and glutamate metabolism; Valine, leucine and isoleucine degradation; Tyrosine metabolism; D-Amino acid metabolism; Glyoxylate and dicarboxylate metabolism
